chorismate biosynthesis from 3-dehydroquinate in an organism or community that the file does not name
Subsystem of filtered-Reactions.tbl (DriesClose/Validation-PaRMMoSaHN), a genome-scale metabolic model of an organism or community that the file does not name. It holds 3 reactions and 4 genes.

1. 3-Dehydroquinate hydro-lyase, EC 4.2.1.10
   5-Dehydroquinate => H2O + 3-Dehydroshikimate  (cytosol)
   Genes: KMAKEL_00140 or KMAKEL_21560

2. Phosphoenolpyruvate:3-phosphoshikimate 5-O-(1-carboxyvinyl)-transferase, EC 2.5.1.19
   Phosphoenolpyruvate + 3-phosphoshikimate <=> Phosphate + 5-O--1-Carboxyvinyl-3-phosphoshikimate  (cytosol)
   Genes: KMAKEL_00290

3. 5-O-(1-Carboxyvinyl)-3-phosphoshikimate phosphate-lyase (chorismate-forming), EC 4.2.3.5, 4.6.1.4
   5-O--1-Carboxyvinyl-3-phosphoshikimate => Phosphate + Chorismate  (cytosol)
   Genes: KMAKEL_00600

Genes: KMAKEL_00600, KMAKEL_00140, KMAKEL_21560, KMAKEL_00290